One subsystem of AGORA2 Enterococcus faecalis ERV62, a genome-scale metabolic model of Enterococcus faecalis ERV62, version 2.01: 27 reactions and 30 genes.

1. 4-amino-4-deoxychorismate synthase, EC 2.6.1.85
   chorismate + L-glutamine -> 4-amino-4-deoxychorismate + L-glutamate  (cytosol)

2. 4-aminobenzoate synthase, EC 4.1.3.38
   4-amino-4-deoxychorismate -> 4-Aminobenzoate + H+ + Pyruvate  (cytosol)
   Genes: WP_002415850.1

3. dihydropteroate synthase, EC 2.5.1.15
   2-Amino-4-hydroxy-6-hydroxymethyl-7,8-dihydropteridine + 4-Aminobenzoate -> Dihydropteroate + H2O  (cytosol)
   Genes: (HMPREF1335_RS13530 or WP_002418388.1) or WP_002379447.1

4. dihydrofolate synthase, EC 6.3.2.12
   ATP + Dihydropteroate + L-glutamate -> ADP + 7,8-Dihydrofolate + H+ + phosphate  (cytosol)
   Genes: 1134792.3.2096_11_19.peg

5. dihydrofolate reductase, EC 1.5.1.3
   7,8-Dihydrofolate + NADP+ <-> Folate + NADPH  (cytosol)
   Genes: WP_002383908.1 or WP_002360302.1 or HMPREF1335_RS06925

6. Dihydrofolate Reductase, EC 1.5.1.3
   7,8-Dihydrofolate + H+ + NADPH <-> NADP+ + 5,6,7,8-Tetrahydrofolate  (cytosol)
   Genes: 1134792.3.1132_12.peg or 1134792.3.624_12.peg

7. 5-Formyltetrahydrofolate:L-glutamate N-formiminotransferase
   5-formyltetrahydrofolate(2-) + L-glutamate <-> H+ + N-Formyl-L-glutamate + 5,6,7,8-Tetrahydrofolate  (cytosol)
   Genes: WP_002383238.1 or HMPREF1335_RS15470

8. TetrahydrofolateL-glutamate gamma-ligase (ADP-forming), EC 6.3.2.17
   ATP + L-glutamate + 5,6,7,8-Tetrahydrofolate -> ADP + H+ + phosphate + Tetrahydrofolyl-[Glu](2)  (cytosol)
   Genes: 1134792.3.2096_11_19.peg

9. Formate-Tetrahydrofolate Ligase, EC 6.3.2.17
   ATP + Formate + 5,6,7,8-Tetrahydrofolate -> 10-Formyltetrahydrofolate + ADP + phosphate  (cytosol)
   Genes: HMPREF1335_RS07625 or WP_002382386.1

10. Folylpolyglutamate Synthetase (10Fthf), EC 6.3.2.17
   10-Formyltetrahydrofolate + ATP + 4 L-glutamate -> 10-formyltetrahydrofolate-[Glu](5) + ADP + 3 H2O + H+ + phosphate  (cytosol)
   Genes: HMPREF1335_RS14505 and HMPREF1335_RS14505

11. Methenyltetrahydrofolate Cyclohydrolase, EC 3.5.4.9
   H2O + 5,10-Methenyltetrahydrofolate <-> 10-Formyltetrahydrofolate + H+  (cytosol)
   Genes: (WP_002382386.1 or HMPREF1335_RS07625) or (HMPREF1335_RS10840 and HMPREF1335_RS10840)

12. Glutamate formiminotransferase (EC 2.1.2.5) @ Glutamate formyltransferase
   5-Formiminotetrahydrofolate + L-glutamate <-> N-Formimidoyl-L-glutamate + H+ + 5,6,7,8-Tetrahydrofolate  (cytosol)
   Genes: HMPREF1335_RS15470 or WP_002383238.1

13. Glycine Cleavage System, EC 2.1.2.10
   Glycine + NAD+ + 5,6,7,8-Tetrahydrofolate -> CO2 + 5,10-Methylenetetrahydrofolate + NADH + Ammonium  (cytosol)
   Genes: WP_002369276.1 or HMPREF1335_RS07880

14. methylenetetrahydrofolate reductase NADPH2, EC 1.5.1.20
   5-Methyltetrahydrofolate + NADP+ <-> 2 H+ + 5,10-Methylenetetrahydrofolate + NADPH  (cytosol)

15. Methylenetetrahydrofolate Dehydrogenase (NADP), EC 1.5.1.5
   5,10-Methylenetetrahydrofolate + NADP+ <-> 5,10-Methenyltetrahydrofolate + NADPH  (cytosol)
   Genes: HMPREF1335_RS10840 and HMPREF1335_RS10840

16. aminomethyltransferase
   5-formyltetrahydrofolate(2-) + H+ <-> H2O + 5,10-Methenyltetrahydrofolate  (cytosol)
   Genes: HMPREF1335_RS07880 or WP_002369276.1

17. rxn03005
   N2-Formyl-N1-(5-phospho-D-ribosyl)glycinamide + 2 H+ + 5,6,7,8-Tetrahydrofolate <-> N1-(5-Phospho-D-ribosyl)glycinamide + H2O + 5,10-Methenyltetrahydrofolate  (cytosol)
   Genes: HMPREF1335_RS07880 or WP_002369276.1

18. dihydropteroate synthase, EC 2.5.1.15
   2-Amino-4-hydroxy-6-hydroxymethyl-7,8-dihydropteridine diphosphate + 4-Aminobenzoate -> Dihydropteroate + Diphosphate  (cytosol)
   Genes: 1134792.3.1906.peg

19. alkaline phosphatase (Dihydroneopterin), EC 3.1.3.1
   7,8-dihydroneopterin 3-triphosphate(4-) + 3 H2O -> Dihydroneopterin + 2 H+ + 3 phosphate  (cytosol)
   Genes: HMPREF1335_RS14625 or WP_002361977.1 or WP_010715449.1

20. dihydroneopterin aldolase, EC 4.1.2.25
   Dihydroneopterin -> 2-Amino-4-hydroxy-6-hydroxymethyl-7,8-dihydropteridine + glycolaldehyde  (cytosol)
   Genes: 1134792.3.1910_7.peg

21. 2-amino-4-hydroxy-6-hydroxymethyldihydropteridine diphosphokinase, EC 2.7.6.3
   2-Amino-4-hydroxy-6-hydroxymethyl-7,8-dihydropteridine + ATP -> 2-Amino-4-hydroxy-6-hydroxymethyl-7,8-dihydropteridine diphosphate + AMP + H+  (cytosol)
   Genes: 1134792.3.1909.peg

22. Meso-diaminopimelate D-dehydrogenase, EC 1.4.1.16
   meso-2,6-Diaminoheptanedioate + H2O + NADP+ <-> H+ + L-2-Amino-6-oxopimelate + NADPH + Ammonium  (cytosol)
   Genes: 1134792.3.556.peg

23. 5-Formethyltetrahydrofolate Cyclo-Ligase, EC 6.3.3.2
   5-formyltetrahydrofolate(2-) + ATP -> ADP + 5,10-Methenyltetrahydrofolate + phosphate  (cytosol)
   Genes: WP_002382474.1 or HMPREF1335_RS10595

24. GTP 7, 8-8, 9-Dihydrolase, EC 3.5.4.16
   GTP + H2O -> Formamidopyrimidine nucleoside triphosphate  (cytosol)
   Genes: HMPREF1335_RS13540 or (WP_002382191.1 or HMPREF1335_RS11875)

25. Formamidopyrimidine Nucleoside Triphosphate 7, 8-8, 9-Dihydrolase, EC 3.5.4.16
   Formamidopyrimidine nucleoside triphosphate + H2O -> 2,5-Diaminopyrimidine nucleoside triphosphate + Formate + H+  (cytosol)
   Genes: HMPREF1335_RS13540 or (HMPREF1335_RS11875 or WP_002382191.1)

26. GTP 7, 8-8, 9-Dihydrolase, EC 3.5.4.16
   2,5-Diaminopyrimidine nucleoside triphosphate -> 2,5-Diamino-6-(5-triphosphoryl-3,4-trihydroxy-2-oxopentyl)- amino-4-oxopyrimidine  (cytosol)
   Genes: HMPREF1335_RS13540 or (WP_002382191.1 or HMPREF1335_RS11875)

27. 2-Amino-4-Hydroxy-6- (Erythro-1, 2, 3-Trihydroxypropyl) Dihydropteridine Triphosphate 7, 8-8, 9-Dihydrolase, EC 3.5.4.16
   7,8-dihydroneopterin 3-triphosphate(4-) + H2O -> 2,5-Diamino-6-(5-triphosphoryl-3,4-trihydroxy-2-oxopentyl)- amino-4-oxopyrimidine  (cytosol)
   Genes: HMPREF1335_RS13540 or (HMPREF1335_RS11875 or WP_002382191.1)

Genes: WP_002383238.1, HMPREF1335_RS15470, WP_002415850.1, HMPREF1335_RS14625, WP_002361977.1, WP_010715449.1, 1134792.3.556.peg, WP_002383908.1, WP_002360302.1, HMPREF1335_RS06925, 1134792.3.1132_12.peg, 1134792.3.624_12.peg, 1134792.3.2096_11_19.peg, 1134792.3.1910_7.peg, HMPREF1335_RS13530, WP_002418388.1, WP_002379447.1, 1134792.3.1906.peg, HMPREF1335_RS07880, WP_002369276.1, HMPREF1335_RS14505, WP_002382474.1, HMPREF1335_RS10595, HMPREF1335_RS07625, WP_002382386.1, 1134792.3.1909.peg, HMPREF1335_RS10840, HMPREF1335_RS13540, WP_002382191.1, HMPREF1335_RS11875

Subsystem: Folate metabolism